choline biosynthesis II in an organism or community that the file does not name
Subsystem of Model Exported from COBRA Toolbox (FLAGlab/MetaPeNTACore), a genome-scale metabolic model of an organism or community that the file does not name. It holds 3 reactions.
The model file names no subsystems; reactions are grouped by the subsystem or pathway that their identifiers have in BiGG, VMH, KEGG or MetaCyc, so a group may be only a fragment of its pathway.

- S-adenosyl-L-methionine + ethanolamine → S-adenosyl-L-homocysteine + H+ + N-monomethylethanolamine in the cytosol. RXN-5761 (EC 2.1.1.-), no gene assigned.
- S-adenosyl-L-methionine + N-monomethylethanolamine → S-adenosyl-L-homocysteine + H+ + N-dimethylethanolamine in the cytosol. RXN-5762 (EC 2.1.1.-), no gene assigned.
- S-adenosyl-L-methionine + N-dimethylethanolamine → S-adenosyl-L-homocysteine + H+ + choline in the cytosol. RXN-5763 (EC 2.1.1.-), no gene assigned.